purine nucleobases degradation II (anaerobic) in an organism or community that the file does not name
Subsystem of GCA_900537995.1 (dienerlab/2026_strain_course), a genome-scale metabolic model of an organism or community that the file does not name. It holds 13 reactions and 6 genes.

- Phosphate + Acetyl-CoA ⇌ CoA + Acetylphosphate in the cytosol. acetyl-CoA:phosphate acetyltransferase (EC 2.3.1.8), encoded by LR027880_1_141.
- ATP + Acetate ⇌ ADP + Acetylphosphate in the cytosol. ATP:acetate phosphotransferase (EC 2.7.2.1), encoded by LR027880_1_3042.
- NADP + 5-10-Methylenetetrahydrofolate ⇌ NADPH + 5-10-Methenyltetrahydrofolate in the cytosol. 5,10-methylenetetrahydrofolate:NADP+ oxidoreductase (EC 1.5.1.5), encoded by LR027880_1_1075.
- H2O + 5-10-Methenyltetrahydrofolate ⇌ H+ + 10-Formyltetrahydrofolate in the cytosol. 5,10-Methenyltetrahydrofolate 5-hydrolase(decyclizing) (EC 3.5.4.9), encoded by LR027880_1_1075.
- ATP + Propionate ⇌ ADP + Propionyl phosphate in the cytosol. ATP:propanoate phosphotransferase (EC 2.7.2.15, 2.7.2.1), encoded by LR027880_1_3042.
- 2 H+ + 5-Formiminotetrahydrofolate → NH3 + 5-10-Methenyltetrahydrofolate in the cytosol. 5-Formiminotetrahydrofolate ammonia-lyase (cyclizing) (EC 4.3.1.4), encoded by LR027880_1_1076.
- H+ + CO2 + Acetyl-CoA + 2 Reducedferredoxin ⇌ Pyruvate + CoA + 2 Oxidizedferredoxin in the cytosol. pyruvate ferredoxin oxidoreductase (EC 1.2.7.1), no gene assigned.
- H2O + 2-iminiopropanoate → NH3 + Pyruvate in the cytosol. 2-iminopropanoate deaminase (EC 3.5.99.10), no gene assigned.
- L-Serine → NH3 + Pyruvate in the cytosol. L-serine ammonia-lyase (EC 4.3.1.19), encoded by LR027880_1_391.
- L-Serine ⇌ H2O + Dehydroalanine in the cytosol. L-Serine hydro-lyase (deaminating) (EC 4.3.1.17), encoded by LR027880_1_391.
- H2O + Dehydroalanine → NH3 + Pyruvate in the cytosol. 2-Aminoacrylate aminohydrolase (EC 4.3.1.17), encoded by LR027880_1_391.
- H2O + Glycine + 5-10-Methylenetetrahydrofolate ⇌ L-Serine + Tetrahydrofolate in the cytosol. 5,10-Methylenetetrahydrofolate:glycine hydroxymethyltransferase (EC 2.1.2.1), encoded by LR027880_1_886.
- L-Serine + H4MPT → H2O + Glycine + 5,10-Methylenetetrahydromethanopterin in the cytosol. 5,10-methylenetetrahydromethanopterin:glycine hydroxymethyltransferase (EC 2.1.2.1), encoded by LR027880_1_886. Closed in the default model.

Genes: LR027880_1_391, LR027880_1_141, LR027880_1_3042, LR027880_1_886, LR027880_1_1075, LR027880_1_1076